Cardiolipin Biosynthesis CL(10:0(3-OH)/16:1(9Z)/10:0(3-OH)/16:1(9Z)) (SMP0670042)

Organism: Escherichia coli (strain UTI89 / UPEC)
Category: Metabolite Pathway / Metabolic
Propagated by homology from SMP0641356

Description
Phospholipids are membrane components in E. coli. The major phospholipids of E. coli are phosphatidylethanolamine, phosphatidylglycerol, and cardiolipin. All phospholipids contain sn-glycerol-3-phosphate esterified with fatty acids at the sn-1 and sn-2 positions. The reaction starts from a glycerone phosphate (dihydroxyacetone phosphate) produced in glycolysis. The glycerone phosphate is transformed into an sn-glycerol 3-phosphate (glycerol 3 phosphate) by NADPH-driven glycerol-3-phosphate dehydrogenase. sn-Glycerol 3-phosphate is transformed to a 1-acyl-sn-glycerol 3-phosphate (lysophosphatidic acid). This can be achieved by an sn-glycerol-3-phosphate acyltransferase that interacts either with a long-chain acyl-CoA or with an acyl-[acp]. The 1-acyl-sn-glycerol 3-phosphate is transformed into a 1,2-diacyl-sn-glycerol 3-phosphate (phosphatidic acid) through a 1-acylglycerol-3-phosphate O-acyltransferase. This compound is then converted into a CPD-diacylglycerol through a CTP phosphatidate cytididyltransferase. CPD-diacylglycerol can be transformed either into an L-1-phosphatidylserine or an L-1-phosphatidylglycerol-phosphate through a phosphatidylserine synthase or a phosphatidylglycerophosphate synthase, respectively. The L-1-phosphatidylserine transforms into L-1-phosphatidylethanolamine through a phosphatidylserine decarboxylase. On the other hand, L-1-phosphatidylglycerol-phosphate gets transformed into an L-1-phosphatidyl-glycerol through a phosphatidylglycerophosphatase. These 2 products combine to produce a cardiolipin and an ethanolamine. The L-1 phosphatidyl-glycerol can also interact with cardiolipin synthase resulting in a glycerol and a cardiolipin.

References
PMID 16585510